One subsystem of 33039.31 (emmamglass/ProbioticsAndWomensHealth), a genome-scale metabolic model of Mediterraneibacter torques: 13 reactions and 25 genes.
The model file names no subsystems; reactions are grouped by the subsystem or pathway that their identifiers have in BiGG, VMH, KEGG or MetaCyc, so a group may be only a fragment of its pathway.
Identifiers like rto:RTO_03750 are KEGG genes, often of other species, which seem to stand in for this genome's matching genes.

1. 2-(Nomega-L-arginino)succinate arginine-lyase (fumarate-forming), EC 4.3.2.1
   L-Argininosuccinate <=> L-Arginine + Fumarate  (cytosol)
   Genes: rto:RTO_03750

2. L-Aspartate ammonia-lyase, EC 3.5.1.38, 4.3.1.1
   L-Aspartate <=> NH3 + Fumarate  (cytosol)
   Genes: slr:L21SP2_1966

3. ASNN, EC 3.5.1.1, 3.5.1.38
   L-Asparagine + H2O => NH3 + L-Aspartate  (cytosol)
   Genes: lec:LGMK_02530

4. AS, EC 6.3.5.4
   H2O + ATP + L-Aspartate + L-Glutamine => PPi + AMP + L-Glutamate + 2 H+ + L-Asparagine  (cytosol)
   Genes: blau:DQQ01_08915 or byl:A4V09_01485 or rto:RTO_06950 or rto:RTO_16880

5. ALT, EC 2.6.1.2
   2-Oxoglutarate + L-Alanine <=> Pyruvate + L-Glutamate  (cytosol)
   Genes: bll:BLJ_1063

6. GOGAT, EC 1.4.1.13
   NADP + 2 L-Glutamate <=> NADPH + 2-Oxoglutarate + L-Glutamine + H+  (cytosol)
   Genes: bbay:A4V04_07485 or phx:KGNDJEFE_01414 or rto:RTO_21770

7. Glutamate Dehydrogenase 2, EC 1.4.1.3, 1.4.1.4
   H2O + NADP + L-Glutamate <=> NADPH + NH3 + 2-Oxoglutarate + H+  (cytosol)
   Genes: bbay:A4V04_07485 or mbj:KQ51_01037 or phx:KGNDJEFE_01414 or rgn:RGna_04055 or rto:RTO_21770

8. 2-oxoglutarate-glutamate aminotransferase, EC 2.6.1.1
   2-Oxoglutarate + L-Aspartate <=> L-Glutamate + Oxaloacetate  (cytosol)
   Genes: rto:RTO_17910

9. Glucosamine--Fructose-6-Phosphate Aminotransferase (Isomerizing), EC 2.6.1.16
   L-Glutamine + D-fructose-6-phosphate <=> L-Glutamate + D-Glucosamine phosphate  (cytosol)
   Genes: rob:CK5_28460 or mas:Mahau_0167

10. Glutamate-Ammonia Ligase, EC 6.3.1.2
   ATP + NH3 + L-Glutamate => ADP + Phosphate + L-Glutamine + H+  (cytosol)
   Genes: blau:DQQ01_08920 or rgn:RGna_08705

11. GLUN, EC 3.5.1.2, 3.5.1.38, 6.3.5.4
   H2O + L-Glutamine => NH3 + L-Glutamate  (cytosol)
   Genes: blau:DQQ01_08890 or csci:HDCHBGLK_01948 or haxi:HAALTHF_04080n or blau:DQQ01_08895

12. ARGSS, EC 6.3.4.5
   Citrulline + ATP + L-Aspartate => PPi + AMP + 2 H+ + L-Argininosuccinate  (cytosol)
   Genes: ral:Rumal_2068 or rgn:RGna_00160

13. L-Aspartate:ammonia ligase (AMP-forming), EC 6.3.1.1, 6.3.5.4
   ATP + NH3 + L-Aspartate => PPi + AMP + 2 H+ + L-Asparagine  (cytosol)
   Genes: rgn:RGna_06700

Subsystem: Alanine, aspartate and glutamate metabolism